One subsystem of L_lactis_310 (DriesClose/Validation-PaRMMoSaHN), a genome-scale metabolic model of an organism or community that the file does not name: 7 reactions and 1 gene.

1. GTP 7,8-8,9-dihydrolase, EC 3.5.4.16
   H2O + GTP -> 2 H+ + Formate + 7,8-Dihydroneopterin 3'-triphosphate  (cytosol)
   Genes: MAHDIM_06575
   KEGG R00424; MetaNetX MNXR100453

2. formamidopyrimidine nucleoside triphosphate amidohydrolase, EC 3.5.4.16
   H2O + Formamidopyrimidine nucleoside triphosphate <-> H+ + Formate + 2,5-Diaminopyrimidine nucleoside triphosphate  (cytosol)
   Genes: MAHDIM_06575
   MetaNetX MNXR105382

3. 2,5-Diaminopyrimidine nucleoside triphosphate mutase, EC 3.5.4.16
   2,5-Diaminopyrimidine nucleoside triphosphate <-> 2,5-Diamino-6-(5'-triphosphoryl-3',4'-trihydroxy-2'-oxopentyl)- amino-4-oxopyrimidine  (cytosol)
   Genes: MAHDIM_06575
   KEGG R05048; MetaNetX MNXR105383

4. 2-Amino-4-hydroxy-6-(erythro-1,2,3-trihydroxypropyl) dihydropteridine triphosphate hydrolase, EC 3.5.4.16
   2,5-Diamino-6-(5'-triphosphoryl-3',4'-trihydroxy-2'-oxopentyl)- amino-4-oxopyrimidine -> H2O + 7,8-Dihydroneopterin 3'-triphosphate  (cytosol)
   Genes: MAHDIM_06575
   KEGG R04639; MetaNetX MNXR105370

5. GTP 8,9-hydrolase, EC 3.5.4.16
   H2O + GTP -> H+ + Formamidopyrimidine nucleoside triphosphate  (cytosol)
   Genes: MAHDIM_06575
   MetaNetX MNXR105308

6. ATP:2-amino-4-hydroxy-6-hydroxymethyl-7,8-dihydropteridine 6'-pyrophosphotransferase, EC 2.7.6.3
   ATP + 6-hydroxymethyl dihydropterin -> H+ + AMP + 2-Amino-4-hydroxy-6-hydroxymethyl-7-8-dihydropteridinediphosphate  (cytosol)
   Genes: MAHDIM_06575
   KEGG R03503; MetaNetX MNXR100694

7. 2-amino-4-hydroxy-6-hydroxymethyldihydropteridine diphosphokinase, EC 2.7.6.3
   ATP + 2-amino-6-[1-hydroxyethyl]-7-methyl-7,8-dihydropterin -> 2 H+ + AMP + [1-(2-amino-7-methyl-4-oxo-7,8-dihydro-3H-pteridin-6-yl)]ethyl diphosphate  (cytosol)
   Genes: MAHDIM_06575

Subsystem: 6-hydroxymethyl-dihydropterin diphosphate biosynthesis I